Aminoacyl-tRNA biosynthesis in Gardnerella vaginalis ATCC 14018 = JCM 11026
Subsystem of 585528.11 (emmamglass/Gardnerella_Pangenome), a genome-scale metabolic model of Gardnerella vaginalis ATCC 14018 = JCM 11026. It holds 19 reactions and 23 genes.
The model file names no subsystems; reactions are grouped by the subsystem or pathway that their identifiers have in BiGG, VMH, KEGG or MetaCyc, so a group may be only a fragment of its pathway.
The model names genes by KEGG entries, such as gvg:HMPREF0421_20153. These are probably homologs, not this organism's own genes.

1. L-Tryptophan -tRNA(Trp) ligase (AMP-forming) (rxn30443_c), EC 6.1.1.2
   L-Tryptophan + tRNA(Trp) + ATP <=> L-Tryptophanyl-tRNA(Trp) + PPi + AMP + H+  (cytosol)
   Genes: gvg:HMPREF0421_20153

2. L-Lysine:tRNALys ligase (AMP-forming) (rxn30164_c), EC 6.1.1.6
   L-Lysine + tRNA(Lys) + ATP <=> L-Lysyl-tRNA + PPi + AMP  (cytosol)
   Genes: gvg:HMPREF0421_20537 or mul:MUL_1626

3. Arginyl-tRNA synthetase (rxn30352_c), EC 6.1.1.19
   L-Arginine + tRNA(Arg) + ATP <=> L-Arginyl-tRNA + PPi + AMP + H+  (cytosol)
   Genes: gvg:HMPREF0421_21318

4. L-Phenylalanine:tRNA(Ala) ligase (AMP-forming) (rxn30163_c), EC 6.1.1.20
   tRNA(Phe) + ATP + L-Phenylalanine <=> L-Phenylalanyl-tRNA(Phe) + PPi + AMP + H+  (cytosol)
   Genes: gvg:HMPREF0421_20584 or gvh:HMPREF9231_0965

5. L-Serine:tRNA(Ser) ligase (AMP-forming) (rxn06446_c), EC 6.1.1.11
   tRNA(Ser) + ATP + L-Serine <=> L-Seryl-tRNA(Ser) + PPi + AMP + 2 H+  (cytosol)
   Genes: gvg:HMPREF0421_20415

6. Aspartyl-tRNA synthetase (rxn30161_c), EC 6.1.1.12, 6.1.1.23
   tRNA(Asp) + ATP + L-Aspartate <=> L-Aspartyl-tRNA(Asp) + PPi + AMP + H+  (cytosol)
   Genes: gvg:HMPREF0421_20832

7. L-Threonine:tRNA(Thr) ligase (AMP-forming) (rxn30166_c), EC 6.1.1.3
   L-Threonine + tRNA(Thr) + ATP <=> L-Threonyl-tRNA(Thr) + PPi + AMP + 2 H+  (cytosol)
   Genes: gvg:HMPREF0421_20690

8. Alanine---Trna Ligase (rxn34556_c), EC 6.1.1.7
   tRNA(Ala) + ATP + L-Alanine <=> L-Alanyl-tRNA + PPi + AMP + H+  (cytosol)
   Genes: gvg:HMPREF0421_21093

9. L-Tyrosine:tRNA(Tyr) ligase (AMP-forming) (rxn30167_c), EC 6.1.1.1
   tRNA(Tyr) + ATP + L-Tyrosine <=> L-Tyrosyl-tRNA(Tyr) + PPi + AMP + H+  (cytosol)
   Genes: gvg:HMPREF0421_20590

10. Glycine:tRNA(Gly) ligase (AMP-forming) (rxn35213_c), EC 6.1.1.14
   tRNA(Gly) + ATP + Glycine <=> Glycyl-tRNA(Gly) + PPi + AMP + H+  (cytosol)
   Genes: gvg:HMPREF0421_20511

11. L-Valine:tRNAVal ligase (AMP-forming) (rxn35534_c), EC 6.1.1.9
   tRNA(Val) + ATP + L-Valine <=> L-Valyl-tRNA(Val) + PPi + AMP + H+  (cytosol)
   Genes: gvg:HMPREF0421_21319

12. L-Proline:tRNA(Pro) ligase (AMP-forming) (rxn06445_c), EC 6.1.1.15
   tRNA(Pro) + ATP + L-Proline <=> L-Prolyl-tRNA(Pro) + PPi + AMP + 2 H+  (cytosol)
   Genes: gvh:HMPREF9231_0633

13. Isoleucyl-tRNA synthetase (rxn30401_c), EC 6.1.1.5
   tRNA(Ile) + ATP + L-Isoleucine <=> L-Isoleucyl-tRNA(Ile) + PPi + AMP + H+  (cytosol)
   Genes: gvg:HMPREF0421_20485

14. L-Methionine:tRNAMet ligase (AMP-forming) (rxn30165_c), EC 6.1.1.10
   tRNA(Met) + ATP + L-Methionine <=> PPi + AMP + H+ + L-Methionyl-tRNA  (cytosol)
   Genes: gvg:HMPREF0421_20283

15. Histidyl-tRNA synthetase (rxn30394_c), EC 6.1.1.21
   L-Histidine + tRNA(His) + ATP <=> L-Histidyl-tRNA(His) + PPi + AMP + H+  (cytosol)
   Genes: gvg:HMPREF0421_20833

16. L-Leucine:tRNA(Leu) ligase (AMP-forming) (rxn30168_c), EC 6.1.1.4
   tRNA(Leu) + ATP + L-Leucine <=> L-Leucyl-tRNA + PPi + AMP + H+  (cytosol)
   Genes: gvg:HMPREF0421_20733

17. L-Cysteine:tRNA(Cys) ligase (AMP-forming) (rxn06435_c), EC 6.1.1.16
   tRNA(Cys) + ATP + L-Cysteine <=> L-Cysteinyl-tRNA(Cys) + PPi + AMP + H+  (cytosol)
   Genes: gvg:HMPREF0421_21138

18. Glu-Trna(Gln):L-Glutamine Amido-Ligase(Adp-Forming) (rxn10534_c), EC 6.3.5.7
   Glu-tRNA(Gln) + H2O + ATP + L-Glutamine <=> Gln-tRNA(Gln) + ADP + Phosphate + L-Glutamate + H+  (cytosol)
   Genes: gvg:HMPREF0421_20064 or gvg:HMPREF0421_20063 or gvg:HMPREF0421_20065 or nac:AQV86_03005

19. Asp-tRNA(Asn):L-glutamine amido-ligase (ADP-forming) (rxn11595_c), EC 6.3.5.6
   Asn-tRNA(Asn) + ADP + Phosphate + L-Glutamate + 2 H+ <=> Asp-tRNA(Asn) + H2O + ATP + L-Glutamine  (cytosol)
   Genes: gvg:HMPREF0421_20064 or gvg:HMPREF0421_20063 or gvg:HMPREF0421_20065 or nac:AQV86_03005

Genes: gvg:HMPREF0421_20064, gvg:HMPREF0421_20063, gvg:HMPREF0421_20065, nac:AQV86_03005, gvg:HMPREF0421_20153, gvg:HMPREF0421_20537, mul:MUL_1626, gvg:HMPREF0421_21318, gvg:HMPREF0421_20584, gvh:HMPREF9231_0965, gvg:HMPREF0421_20415, gvg:HMPREF0421_20832, gvg:HMPREF0421_20690, gvg:HMPREF0421_21093, gvg:HMPREF0421_20590, gvg:HMPREF0421_20511, gvg:HMPREF0421_21319, gvh:HMPREF9231_0633, gvg:HMPREF0421_20485, gvg:HMPREF0421_20283, gvg:HMPREF0421_20833, gvg:HMPREF0421_20733, gvg:HMPREF0421_21138